A KEGG organism pathway
Organism: Thauera sp. GDN1 (Prokaryotes > Bacteria > Betaproteobacteria > Thauera)
Genes are placed on KEGG's reference pathway by orthology. The organism may not use every step.
Only part of this genome's gene assignments is listed here.

Reaction sequence 1:
(1) CO2 + D-Ribulose 1,5-bisphosphate => 3-Phospho-D-glycerate. D-Ribulose 1,5-bisphosphate + CO2 + H2O <=> 2 3-Phospho-D-glycerate (R00024, EC 4.1.1.39). Catalysed by ribulose-bisphosphate carboxylase large chain: cbbL (CKCBHOJB_01093); ribulose-bisphosphate carboxylase small chain: cbxSC (CKCBHOJB_01092).
(2) 3-Phospho-D-glycerate <=> 3-Phospho-D-glyceroyl phosphate. ATP + 3-Phospho-D-glycerate <=> ADP + 3-Phospho-D-glyceroyl phosphate (R01512, EC 2.7.2.3). Catalysed by phosphoglycerate kinase: pgk_1 (CKCBHOJB_01087), pgk_2 (CKCBHOJB_01097).
(3) 3-Phospho-D-glyceroyl phosphate <=> D-Glyceraldehyde 3-phosphate. D-Glyceraldehyde 3-phosphate + Orthophosphate + NAD+ <=> 3-Phospho-D-glyceroyl phosphate + NADH + H+ (R01061, EC 1.2.1.12). Catalysed by glyceraldehyde 3-phosphate dehydrogenase (phosphorylating): gap (CKCBHOJB_01098).
(4) D-Glyceraldehyde 3-phosphate <=> Glycerone phosphate (R01015, EC 5.3.1.1). Catalysed by triosephosphate isomerase (TIM): tpiA (CKCBHOJB_01429).
(5) D-Glyceraldehyde 3-phosphate + Glycerone phosphate <=> D-Fructose 1,6-bisphosphate. D-Fructose 1,6-bisphosphate <=> Glycerone phosphate + D-Glyceraldehyde 3-phosphate (R01068, EC 4.1.2.13). Catalysed by fructose-bisphosphate aldolase, class II: cbbA_1 (CKCBHOJB_01086), cbbA_2 (CKCBHOJB_01095).
(6) D-Fructose 1,6-bisphosphate => D-Fructose 6-phosphate. D-Fructose 1,6-bisphosphate + H2O <=> D-Fructose 6-phosphate + Orthophosphate (R00762, EC 3.1.3.11). Catalysed by fructose-1,6-bisphosphatase I / sedoheptulose-1,7-bisphosphatase: fbp_3 (CKCBHOJB_01090); fructose-1,6-bisphosphatase I: fbp_2 (CKCBHOJB_01026).
(7) D-Fructose 6-phosphate + D-Glyceraldehyde 3-phosphate <=> D-Erythrose 4-phosphate + D-Xylulose 5-phosphate (R01067, EC 2.2.1.1). Catalysed by transketolase: tktA_1 (CKCBHOJB_01088), tktA_2 (CKCBHOJB_01099).
(8) D-Erythrose 4-phosphate + Glycerone phosphate => Sedoheptulose 1,7-bisphosphate. Sedoheptulose 1,7-bisphosphate <=> Glycerone phosphate + D-Erythrose 4-phosphate (R01829, EC 4.1.2.13). Catalysed by fructose-bisphosphate aldolase, class II: cbbA_1, cbbA_2.
(9) From the product of step 7: D-Erythrose 4-phosphate + D-Fructose 6-phosphate <=> Sedoheptulose 7-phosphate + D-Glyceraldehyde 3-phosphate. Sedoheptulose 7-phosphate + D-Glyceraldehyde 3-phosphate <=> D-Erythrose 4-phosphate + D-Fructose 6-phosphate (R08575, EC 2.2.1.2). Catalysed by transaldolase: tal (CKCBHOJB_02721).
(10) From the product of step 8: Sedoheptulose 1,7-bisphosphate => Sedoheptulose 7-phosphate. Sedoheptulose 1,7-bisphosphate + H2O <=> Sedoheptulose 7-phosphate + Orthophosphate (R01845, EC 3.1.3.11, 3.1.3.37). Catalysed by fructose-1,6-bisphosphatase I / sedoheptulose-1,7-bisphosphatase: fbp_3.
(11) Sedoheptulose 7-phosphate + D-Glyceraldehyde 3-phosphate <=> D-Ribose 5-phosphate + D-Xylulose 5-phosphate (R01641, EC 2.2.1.1). Catalysed by transketolase: tktA_1, tktA_2.
(12) D-Ribose 5-phosphate <=> D-Ribulose 5-phosphate (R01056, EC 5.3.1.6). Catalysed by ribose 5-phosphate isomerase A: rpiA (CKCBHOJB_01127).
(13) From the product of step 11: D-Xylulose 5-phosphate <=> D-Ribulose 5-phosphate. D-Ribulose 5-phosphate <=> D-Xylulose 5-phosphate (R01529, EC 5.1.3.1). Catalysed by ribulose-phosphate 3-epimerase: rpe (CKCBHOJB_00650).
(14) D-Ribulose 5-phosphate => D-Ribulose 1,5-bisphosphate. ATP + D-Ribulose 5-phosphate <=> ADP + D-Ribulose 1,5-bisphosphate (R01523, EC 2.7.1.19). Catalysed by phosphoribulokinase: cfxP_1 (CKCBHOJB_01089), cfxP_2 (CKCBHOJB_01100).

Reaction sequence 2:
(1) alpha-D-Glucose => alpha-D-Glucose 6-phosphate. ATP + alpha-D-Glucose <=> ADP + alpha-D-Glucose 6-phosphate (R01786, EC 2.7.1.2). Catalysed by glucokinase: glk (CKCBHOJB_01978).
(2) alpha-D-Glucose 6-phosphate <=> D-Fructose 6-phosphate (R13199, EC 5.3.1.9). Catalysed by glucose-6-phosphate isomerase: pgi (CKCBHOJB_01885).
(3) D-Fructose 6-phosphate => D-Fructose 1,6-bisphosphate. ATP + D-Fructose 6-phosphate <=> ADP + D-Fructose 1,6-bisphosphate (R00756, EC 2.7.1.11). Catalysed by ATP-dependent phosphofructokinase / diphosphate-dependent phosphofructokinase: pfp (CKCBHOJB_02711).
(4) D-Fructose 1,6-bisphosphate <=> Glycerone phosphate + D-Glyceraldehyde 3-phosphate. Reaction R01068 (cbbA_1, cbbA_2), as in step 5 of reaction sequence 1.
(5) Glycerone phosphate <=> D-Glyceraldehyde 3-phosphate. Reaction R01015 (tpiA), as in step 4 of reaction sequence 1.
(6) D-Glyceraldehyde 3-phosphate <=> 3-Phospho-D-glyceroyl phosphate. Reaction R01061 (gap), as in step 3 of reaction sequence 1.
(7) 3-Phospho-D-glyceroyl phosphate <=> 3-Phospho-D-glycerate. Reaction R01512 (pgk_1, pgk_2), as in step 2 of reaction sequence 1.
(8) 3-Phospho-D-glycerate <=> 2-Phospho-D-glycerate. 2-Phospho-D-glycerate <=> 3-Phospho-D-glycerate (R01518, EC 5.4.2.11, 5.4.2.12). Catalysed by 2,3-bisphosphoglycerate-independent phosphoglycerate mutase: gpmI (CKCBHOJB_00014); 2,3-bisphosphoglycerate-dependent phosphoglycerate mutase: pspA (CKCBHOJB_01154).
(9) 2-Phospho-D-glycerate <=> Phosphoenolpyruvate. 2-Phospho-D-glycerate <=> Phosphoenolpyruvate + H2O (R00658, EC 4.2.1.11). Catalysed by enolase 1/2/3: eno2 (CKCBHOJB_01357).
(10) Phosphoenolpyruvate => Pyruvate. ATP + Pyruvate <=> ADP + Phosphoenolpyruvate (R00200, EC 2.7.1.40). Catalysed by pyruvate kinase: pykA (CKCBHOJB_01096), ttuE (CKCBHOJB_02828).

Reaction sequence 3:
(1) Acetyl-CoA + Oxaloacetate <=> Citrate. Citrate + CoA <=> Acetyl-CoA + H2O + Oxaloacetate (R00351, EC 2.3.3.1). Catalysed by citrate synthase: gltA (CKCBHOJB_01756).
(2) Citrate => Isocitrate. Citrate <=> cis-Aconitate + H2O (R01325, EC 4.2.1.3). Catalysed by aconitate hydratase 2 / 2-methylisocitrate dehydratase: acnB (CKCBHOJB_01654). Then: Isocitrate <=> cis-Aconitate + H2O (R01900, EC 4.2.1.3). Catalysed by aconitate hydratase 2 / 2-methylisocitrate dehydratase: acnB. Alternatively: Citrate <=> Isocitrate (R01324, EC 4.2.1.3). Catalysed by aconitate hydratase 2 / 2-methylisocitrate dehydratase: acnB.
(3) Isocitrate => 2-Oxoglutarate. Isocitrate + NADP+ <=> Oxalosuccinate + NADPH + H+ (R01899, EC 1.1.1.42). Catalysed by isocitrate dehydrogenase: icd_1 (CKCBHOJB_00027), icd_2 (CKCBHOJB_02861). Then: Oxalosuccinate <=> 2-Oxoglutarate + CO2 (R00268, EC 1.1.1.42). Catalysed by isocitrate dehydrogenase: icd_1, icd_2. Alternatively: Isocitrate + NADP+ <=> 2-Oxoglutarate + CO2 + NADPH + H+ (R00267, EC 1.1.1.42). Catalysed by isocitrate dehydrogenase: icd_1, icd_2.
(4) 2-Oxoglutarate + Enzyme N6-(lipoyl)lysine => [Dihydrolipoyllysine-residue succinyltransferase] S-succinyldihydrolipoyllysine. 2-Oxoglutarate + Thiamin diphosphate <=> 3-Carboxy-1-hydroxypropyl-ThPP + CO2 (R00621, EC 1.2.4.2). Catalysed by 2-oxoglutarate dehydrogenase E1 component: sucA (CKCBHOJB_01757). Then: 3-Carboxy-1-hydroxypropyl-ThPP + Enzyme N6-(lipoyl)lysine <=> [Dihydrolipoyllysine-residue succinyltransferase] S-succinyldihydrolipoyllysine + Thiamin diphosphate (R03316, EC 1.2.4.2). Catalysed by 2-oxoglutarate dehydrogenase E1 component: sucA. Alternatively: 2-Oxoglutarate + Enzyme N6-(lipoyl)lysine <=> [Dihydrolipoyllysine-residue succinyltransferase] S-succinyldihydrolipoyllysine + CO2 (R01700, EC 1.2.4.2). Catalysed by 2-oxoglutarate dehydrogenase E1 component: sucA.
(5) [Dihydrolipoyllysine-residue succinyltransferase] S-succinyldihydrolipoyllysine => Succinyl-CoA + Enzyme N6-(dihydrolipoyl)lysine. Succinyl-CoA + Enzyme N6-(dihydrolipoyl)lysine <=> CoA + [Dihydrolipoyllysine-residue succinyltransferase] S-succinyldihydrolipoyllysine (R02570, EC 2.3.1.61). Catalysed by 2-oxoglutarate dehydrogenase E2 component (dihydrolipoamide succinyltransferase): sucB (CKCBHOJB_01758).
(6) Enzyme N6-(dihydrolipoyl)lysine => Enzyme N6-(lipoyl)lysine. Enzyme N6-(dihydrolipoyl)lysine + NAD+ <=> Enzyme N6-(lipoyl)lysine + NADH + H+ (R07618, EC 1.8.1.4). Catalysed by dihydrolipoyl dehydrogenase: lpdA_1 (CKCBHOJB_01200), lpd (CKCBHOJB_01759), lpdA_2 (CKCBHOJB_02063).
- Alternative to steps 4-5: 2-Oxoglutarate <=> Succinyl-CoA. 2 Reduced ferredoxin + Succinyl-CoA + CO2 + 2 H+ <=> 2 Oxidized ferredoxin + 2-Oxoglutarate + CoA (R01197, EC 1.2.7.11, 1.2.7.3). Catalysed by 2-oxoglutarate/2-oxoacid ferredoxin oxidoreductase subunit alpha: korA (CKCBHOJB_02387); 2-oxoglutarate/2-oxoacid ferredoxin oxidoreductase subunit beta: korB (CKCBHOJB_02388).
(7) Succinyl-CoA <=> Succinate. ATP + Succinate + CoA <=> ADP + Orthophosphate + Succinyl-CoA (R00405, EC 6.2.1.5). Catalysed by succinyl-CoA synthetase alpha subunit: sucD (CKCBHOJB_00646); succinyl-CoA synthetase beta subunit: sucC (CKCBHOJB_00645).
(8) Succinate <=> Fumarate. Quinone + Succinate <=> Hydroquinone + Fumarate (R02164, EC 1.3.5.1). Catalysed by succinate dehydrogenase flavoprotein subunit: sdhA (CKCBHOJB_01753); succinate dehydrogenase iron-sulfur subunit: sdhB_1 (CKCBHOJB_01754), sdhB_2 (CKCBHOJB_02621); succinate dehydrogenase cytochrome b subunit: sdhC_1 (CKCBHOJB_01751), sdhC_2 (CKCBHOJB_02619); succinate dehydrogenase membrane anchor subunit: sdhD_1 (CKCBHOJB_01752), sdhD_2 (CKCBHOJB_02620).
(9) Fumarate <=> (S)-Malate. (S)-Malate <=> Fumarate + H2O (R01082, EC 4.2.1.2). Catalysed by fumarate hydratase, class I: fumB (CKCBHOJB_02201); fumarate hydratase, class II: fumC (CKCBHOJB_00050).
(10) (S)-Malate <=> Oxaloacetate. (S)-Malate + NAD+ <=> Oxaloacetate + NADH + H+ (R00342, EC 1.1.1.37). Catalysed by malate dehydrogenase: mdh (CKCBHOJB_01749).

Reaction sequence 4:
(1) Acetyl-CoA + Oxaloacetate <=> Citrate. Reaction R00351 (gltA), as in step 1 of reaction sequence 3.
(2) Citrate => cis-Aconitate. Reaction R01325 (acnB), as in step 2 of reaction sequence 3.
(3) cis-Aconitate => Isocitrate. Reaction R01900 (acnB), as in step 2 of reaction sequence 3.
(4) Isocitrate => Glyoxylate. Isocitrate <=> Succinate + Glyoxylate (R00479, EC 4.1.3.1). Catalysed by isocitrate/methylisocitrate lyase: aceA (CKCBHOJB_02884).
(5) Acetyl-CoA + Glyoxylate <=> (S)-Malate. (S)-Malate + CoA <=> Acetyl-CoA + H2O + Glyoxylate (R00472, EC 2.3.3.9). Catalysed by malate synthase: glcB_1 (CKCBHOJB_01250), glcB_2 (CKCBHOJB_02508).
(6) (S)-Malate <=> Oxaloacetate. Reaction R00342 (mdh), as in step 10 of reaction sequence 3.

Reaction sequence 5:
(1) Glycine + Lipoylprotein <=> [Protein]-S8-aminomethyldihydrolipoyllysine + CO2 (R03425, EC 1.4.4.2). Catalysed by glycine cleavage system P protein (glycine dehydrogenase): gcvP (CKCBHOJB_02706).
(2) [Protein]-S8-aminomethyldihydrolipoyllysine + Tetrahydrofolate <=> Dihydrolipoylprotein + 5,10-Methylenetetrahydrofolate + Ammonia (R04125, EC 2.1.2.10). Catalysed by glycine cleavage system T protein (aminomethyltransferase): gcvT (CKCBHOJB_02704).
(3) Dihydrolipoylprotein => Lipoylprotein. Dihydrolipoylprotein + NAD+ <=> Lipoylprotein + NADH + H+ (R03815, EC 1.8.1.4). Catalysed by dihydrolipoyl dehydrogenase: lpdA_1, lpd, lpdA_2.
(4) From the substrate of step 2: Glycine + Tetrahydrofolate => Ammonia + 5,10-Methylenetetrahydrofolate. Glycine + Tetrahydrofolate + NAD+ <=> 5,10-Methylenetetrahydrofolate + Ammonia + CO2 + NADH + H+ (R01221, EC 1.4.1.27). Catalysed by glycine cleavage system P protein (glycine dehydrogenase): gcvP; dihydrolipoyl dehydrogenase: lpdA_1, lpd, lpdA_2; glycine cleavage system T protein (aminomethyltransferase): gcvT; glycine cleavage system H protein: gcvH (CKCBHOJB_02705).

Reaction sequence 6:
(1) Pyruvate + Thiamin diphosphate => 2-(alpha-Hydroxyethyl)thiamine diphosphate. Pyruvate + Thiamin diphosphate <=> 2-(alpha-Hydroxyethyl)thiamine diphosphate + CO2 (R00014, EC 1.2.4.1). Catalysed by pyruvate dehydrogenase E1 component: aceE (CKCBHOJB_01202).
(2) 2-(alpha-Hydroxyethyl)thiamine diphosphate + Enzyme N6-(lipoyl)lysine <=> [Dihydrolipoyllysine-residue acetyltransferase] S-acetyldihydrolipoyllysine + Thiamin diphosphate (R03270, EC 1.2.4.1). Catalysed by pyruvate dehydrogenase E1 component: aceE.
(3) [Dihydrolipoyllysine-residue acetyltransferase] S-acetyldihydrolipoyllysine => Acetyl-CoA + Enzyme N6-(dihydrolipoyl)lysine. Acetyl-CoA + Enzyme N6-(dihydrolipoyl)lysine <=> CoA + [Dihydrolipoyllysine-residue acetyltransferase] S-acetyldihydrolipoyllysine (R02569, EC 2.3.1.12). Catalysed by pyruvate dehydrogenase E2 component (dihydrolipoyllysine-residue acetyltransferase): aceF (CKCBHOJB_01201).
- Alternative to steps 1-3: Pyruvate => Acetyl-CoA. Pyruvate + CoA + NAD+ <=> Acetyl-CoA + CO2 + NADH + H+ (R00209, EC 1.2.1.104). Catalysed by pyruvate dehydrogenase E1 component: aceE; dihydrolipoyl dehydrogenase: lpdA_1, lpd, lpdA_2; pyruvate dehydrogenase E2 component (dihydrolipoyllysine-residue acetyltransferase): aceF. Alternatively: 2 Reduced ferredoxin + Acetyl-CoA + CO2 + 2 H+ <=> 2 Oxidized ferredoxin + Pyruvate + CoA (R01196, EC 1.2.7.1, 1.2.7.11). Catalysed by 2-oxoglutarate/2-oxoacid ferredoxin oxidoreductase subunit alpha: korA; 2-oxoglutarate/2-oxoacid ferredoxin oxidoreductase subunit beta: korB; pyruvate-ferredoxin/flavodoxin oxidoreductase: nifJ (CKCBHOJB_00333). Alternatively: Pyruvate + CoA + Oxidized flavodoxin <=> Acetyl-CoA + CO2 + Reduced flavodoxin (R10866, EC 1.2.8.1). Catalysed by pyruvate-ferredoxin/flavodoxin oxidoreductase: nifJ.
(4) Enzyme N6-(dihydrolipoyl)lysine => Enzyme N6-(lipoyl)lysine. Reaction R07618 (lpdA_1, lpd, lpdA_2), as in step 6 of reaction sequence 3.

Reaction sequence 7:
(1) L-Serine => O-Acetyl-L-serine. L-Serine + Acetyl-CoA <=> O-Acetyl-L-serine + CoA (R00586, EC 2.3.1.30). Catalysed by serine O-acetyltransferase: cysE (CKCBHOJB_02002).
(2) O-Acetyl-L-serine + Hydrogen sulfide => L-Cysteine. O-Acetyl-L-serine + Hydrogen sulfide <=> L-Cysteine + Acetate (R00897, EC 2.5.1.47). Catalysed by cysteine synthase: srpG (CKCBHOJB_00390).

Reaction sequence 8:
(1) Acetyl-CoA <=> Acetyl phosphate. Acetyl-CoA + Orthophosphate <=> CoA + Acetyl phosphate (R00230, EC 2.3.1.8). Catalysed by phosphate acetyltransferase: pta (CKCBHOJB_03084).
(2) Acetyl phosphate <=> Acetate. ATP + Acetate <=> ADP + Acetyl phosphate (R00315, EC 2.7.2.1). Catalysed by acetate kinase: ackA (CKCBHOJB_03085).

Reaction sequence 9 (genes listed for only part of it):
(1) Acetyl-CoA <=> Pyruvate. Reaction R01196 (korA, korB, nifJ), as in the alternative to steps 1-3 of reaction sequence 6. Alternatively: Reaction R10866 (nifJ), as in the alternative to steps 1-3 of reaction sequence 6.
(2) Pyruvate => Phosphoenolpyruvate. ATP + Pyruvate + H2O <=> AMP + Phosphoenolpyruvate + Orthophosphate (R00199, EC 2.7.9.2). Catalysed by pyruvate, water dikinase: ppsA (CKCBHOJB_02203).
(3) Phosphoenolpyruvate => Oxaloacetate. Orthophosphate + Oxaloacetate <=> H2O + Phosphoenolpyruvate + CO2 (R00345, EC 4.1.1.31). Catalysed by phosphoenolpyruvate carboxylase: ppc (CKCBHOJB_01054).
(4) Oxaloacetate <=> (S)-Malate. Reaction R00342 (mdh), as in step 10 of reaction sequence 3.
(5) (S)-Malate <=> Fumarate. Reaction R01082 (fumB, fumC), as in step 9 of reaction sequence 3.
(6) Fumarate <=> Succinate. Reaction R02164 (sdhA, sdhB_1, sdhB_2, sdhC_1, sdhC_2, sdhD_1, sdhD_2), as in step 8 of reaction sequence 3.
(7) Succinate <=> Succinyl-CoA. Reaction R00405 (sucD, sucC), as in step 7 of reaction sequence 3.
(8) Succinyl-CoA <=> 2-Oxoglutarate. Reaction R01197 (korA, korB), as in the alternative to steps 4-5 of reaction sequence 3.
(9) 2-Oxoglutarate <=> Isocitrate. Reaction R00267 (icd_1, icd_2), as in step 3 of reaction sequence 3.
(10) Isocitrate => cis-Aconitate. Reaction R01900 (acnB), as in step 2 of reaction sequence 3.
(11) cis-Aconitate => Citrate. Reaction R01325 (acnB), as in step 2 of reaction sequence 3.
(12) Citrate => (3S)-Citryl-CoA. Reaction R01322.
(13) (3S)-Citryl-CoA => Oxaloacetate + Acetyl-CoA. Reaction R00354.

Reaction sequence 10 (genes listed for only part of it):
(1) 3-Phospho-D-glycerate => 3-Phosphonooxypyruvate. Reaction R01513.
(2) 3-Phosphonooxypyruvate => O-Phospho-L-serine. O-Phospho-L-serine + 2-Oxoglutarate <=> 3-Phosphonooxypyruvate + L-Glutamate (R04173, EC 2.6.1.52). Catalysed by phosphoserine aminotransferase: serC_1 (CKCBHOJB_01305), serC_2 (CKCBHOJB_02999).
(3) O-Phospho-L-serine => L-Serine. O-Phospho-L-serine + H2O <=> L-Serine + Orthophosphate (R00582, EC 3.1.3.3). Catalysed by phosphoserine phosphatase: serB (CKCBHOJB_01915); phosphoserine / homoserine phosphotransferase: thrH (CKCBHOJB_00447).

Reaction sequence 11 (genes listed for only part of it):
(1) Propanoyl-CoA => (S)-Methylmalonyl-CoA. ATP + Propanoyl-CoA + HCO3- <=> ADP + Orthophosphate + (S)-Methylmalonyl-CoA (R01859, EC 6.4.1.3). Catalysed by propionyl-CoA carboxylase alpha subunit: accA1 (CKCBHOJB_00875); propionyl-CoA carboxylase beta subunit: pccB (CKCBHOJB_00874).
(2) (S)-Methylmalonyl-CoA => (R)-Methylmalonyl-CoA. Reaction R02765.
(3) (R)-Methylmalonyl-CoA <=> Succinyl-CoA (R00833, EC 5.4.99.2). Catalysed by methylmalonyl-CoA mutase: scpA_1 (CKCBHOJB_00872).

Further reactions:
- Acetyl-CoA => Malonyl-CoA. ATP + Acetyl-CoA + HCO3- <=> ADP + Orthophosphate + Malonyl-CoA (R00742, EC 6.4.1.2). Catalysed by acetyl-CoA carboxylase, biotin carboxylase subunit: accC (CKCBHOJB_00750); acetyl-CoA carboxylase carboxyl transferase subunit alpha: accA (CKCBHOJB_00796); acetyl-CoA carboxylase carboxyl transferase subunit beta: accD (CKCBHOJB_01290); acetyl-CoA carboxylase biotin carboxyl carrier protein: accB (CKCBHOJB_00751).
- 3-Hydroxypropionyl-CoA => Propenoyl-CoA. 3-Hydroxypropionyl-CoA <=> Propenoyl-CoA + H2O (R03045, EC 4.2.1.17). Catalysed by 3-hydroxyacyl-CoA dehydrogenase / enoyl-CoA hydratase / 3-hydroxybutyryl-CoA epimerase: fadJ_1 (CKCBHOJB_02270), fadJ_2 (CKCBHOJB_03122).
- Crotonoyl-CoA <=> (S)-3-Hydroxybutanoyl-CoA. (S)-3-Hydroxybutanoyl-CoA <=> Crotonoyl-CoA + H2O (R03026, EC 4.2.1.17). Catalysed by 3-hydroxyacyl-CoA dehydrogenase / enoyl-CoA hydratase / 3-hydroxybutyryl-CoA epimerase: fadJ_1, fadJ_2.
- (S)-3-Hydroxybutanoyl-CoA <=> Acetoacetyl-CoA. (S)-3-Hydroxybutanoyl-CoA + NAD+ <=> Acetoacetyl-CoA + NADH + H+ (R01975, EC 1.1.1.35). Catalysed by 3-hydroxyacyl-CoA dehydrogenase / enoyl-CoA hydratase / 3-hydroxybutyryl-CoA epimerase: fadJ_1, fadJ_2; 3-hydroxyacyl-CoA dehydrogenase: fadN (CKCBHOJB_03120).
- Acetoacetyl-CoA <=> Acetyl-CoA. 2 Acetyl-CoA <=> CoA + Acetoacetyl-CoA (R00238, EC 2.3.1.9). Catalysed by acetyl-CoA C-acetyltransferase: bktB (CKCBHOJB_02207), fadA_1 (CKCBHOJB_02269), pcaF_2 (CKCBHOJB_03123), thlA (CKCBHOJB_03204).
- Acetoacetyl-CoA <=> (R)-3-Hydroxybutanoyl-CoA. (R)-3-Hydroxybutanoyl-CoA + NADP+ <=> Acetoacetyl-CoA + NADPH + H+ (R01977, EC 1.1.1.36). Catalysed by acetoacetyl-CoA reductase: phaB_1 (CKCBHOJB_00200), phaB_2 (CKCBHOJB_01256), phaB_3 (CKCBHOJB_01257).
- (R)-3-Hydroxybutanoyl-CoA <=> Crotonoyl-CoA. (R)-3-Hydroxybutanoyl-CoA <=> Crotonoyl-CoA + H2O (R03027, EC 4.2.1.55). Catalysed by 3-hydroxybutyryl-CoA dehydratase: phaJ (CKCBHOJB_02697).
- D-Ribulose 1,5-bisphosphate => 2-Phosphoglycolate + 3-Phospho-D-glycerate. D-Ribulose 1,5-bisphosphate + Oxygen <=> 3-Phospho-D-glycerate + 2-Phosphoglycolate (R03140, EC 4.1.1.39). Catalysed by ribulose-bisphosphate carboxylase large chain: cbbL; ribulose-bisphosphate carboxylase small chain: cbxSC.
- Glycine => L-Serine. 5,10-Methylenetetrahydrofolate + Glycine + H2O <=> Tetrahydrofolate + L-Serine (R00945, EC 2.1.2.1). Catalysed by glycine hydroxymethyltransferase: glyA (CKCBHOJB_00437), glyA1 (CKCBHOJB_01150).
- CO2 <=> Formylmethanofuran. Formylmethanofuran + 2 Oxidized ferredoxin + H2O <=> Methanofuran + 2 Reduced ferredoxin + CO2 + 2 H+ (R03015, EC 1.2.7.12). Catalysed by formylmethanofuran dehydrogenase subunit A: fhcA (CKCBHOJB_02567); formylmethanofuran dehydrogenase subunit B: fhcB (CKCBHOJB_02568); formylmethanofuran dehydrogenase subunit C: fhcC (CKCBHOJB_02565).
- Formylmethanofuran => 5-Formyl-5,6,7,8-tetrahydromethanopterin. Formylmethanofuran + 5,6,7,8-Tetrahydromethanopterin <=> Methanofuran + 5-Formyl-5,6,7,8-tetrahydromethanopterin (R03390, EC 2.3.1.101). Catalysed by formylmethanofuran--tetrahydromethanopterin N-formyltransferase: fhcD (CKCBHOJB_02566).
- 5-Formyl-5,6,7,8-tetrahydromethanopterin <=> 5,10-Methenyltetrahydromethanopterin. 5,10-Methenyltetrahydromethanopterin + H2O <=> 5-Formyl-5,6,7,8-tetrahydromethanopterin + H+ (R03464, EC 3.5.4.27). Catalysed by methenyltetrahydromethanopterin cyclohydrolase: mch (CKCBHOJB_02581).
- Acetate => Acetyl-CoA. ATP + Acetate + CoA <=> AMP + Diphosphate + Acetyl-CoA (R00235, EC 6.2.1.1). Catalysed by acetyl-CoA synthetase: acsA_2 (CKCBHOJB_02200), acsA_3 (CKCBHOJB_02977).
- CO2 <=> CO. CO + H2O + 2 Oxidized ferredoxin <=> CO2 + 2 Reduced ferredoxin + 2 H+ (R07157, EC 1.2.7.4). Catalysed by anaerobic carbon-monoxide dehydrogenase iron sulfur subunit: padI (CKCBHOJB_02536).
- 10-Formyltetrahydrofolate => 5,10-Methenyltetrahydrofolate. 5,10-Methenyltetrahydrofolate + H2O <=> 10-Formyltetrahydrofolate + H+ (R01655, EC 3.5.4.9). Catalysed by methylenetetrahydrofolate dehydrogenase (NADP+) / methenyltetrahydrofolate cyclohydrolase: folD (CKCBHOJB_01207).
- 5,10-Methenyltetrahydrofolate => 5,10-Methylenetetrahydrofolate. 5,10-Methylenetetrahydrofolate + NADP+ <=> 5,10-Methenyltetrahydrofolate + NADPH (R01220, EC 1.5.1.5). Catalysed by methylenetetrahydrofolate dehydrogenase (NADP+) / methenyltetrahydrofolate cyclohydrolase: folD.
- 5,10-Methylenetetrahydrofolate => 5-Methyltetrahydrofolate. 5-Methyltetrahydrofolate + NAD+ <=> 5,10-Methylenetetrahydrofolate + NADH + H+ (R07168, EC 1.5.1.54). Catalysed by methylenetetrahydrofolate reductase (NADH): metF_1 (CKCBHOJB_00429), metF_2 (CKCBHOJB_03453).
- Propanoyl-CoA => Propenoyl-CoA. Electron-transferring flavoprotein + Propanoyl-CoA <=> Reduced electron-transferring flavoprotein + Propenoyl-CoA (R04432, EC 1.3.8.1). Catalysed by butyryl-CoA dehydrogenase: mmgC_2 (CKCBHOJB_03203).
- 3-Oxopropanoate => Acetyl-CoA. 3-Oxopropanoate + CoA + NAD+ <=> Acetyl-CoA + CO2 + NADH + H+ (R00705, EC 1.2.1.18, 1.2.1.27). Catalysed by malonate-semialdehyde dehydrogenase (acetylating) / methylmalonate-semialdehyde dehydrogenase: bauC (CKCBHOJB_03198).
- 3-Oxopropanoate => Acetyl-CoA. 3-Oxopropanoate + CoA + NADP+ <=> Acetyl-CoA + CO2 + NADPH + H+ (R00706, EC 1.2.1.18). Catalysed by malonate-semialdehyde dehydrogenase (acetylating) / methylmalonate-semialdehyde dehydrogenase: bauC.
- (S)-Malate <=> Pyruvate + CO2. (S)-Malate + NADP+ <=> Pyruvate + CO2 + NADPH + H+ (R00216, EC 1.1.1.40). Catalysed by malate dehydrogenase (oxaloacetate-decarboxylating)(NADP+): maeB_1 (CKCBHOJB_00699), maeB_2 (CKCBHOJB_01176).
- D-Ribose 5-phosphate <=> 5-Phospho-alpha-D-ribose 1-diphosphate. ATP + D-Ribose 5-phosphate <=> AMP + 5-Phospho-alpha-D-ribose 1-diphosphate (R01049, EC 2.7.6.1). Catalysed by ribose-phosphate pyrophosphokinase: prs_1 (CKCBHOJB_00567), prs_2 (CKCBHOJB_03016), prs_3 (CKCBHOJB_03358).
- 2-Oxoglutarate <=> L-Glutamate. L-Glutamate + NADP+ + H2O <=> 2-Oxoglutarate + Ammonia + NADPH + H+ (R00248, EC 1.4.1.3). Catalysed by glutamate dehydrogenase (NAD(P)+): gdhA_1 (CKCBHOJB_02795).
- (Z)-But-2-ene-1,2,3-tricarboxylate <=> (2S,3R)-3-Hydroxybutane-1,2,3-tricarboxylate. (2S,3R)-3-Hydroxybutane-1,2,3-tricarboxylate <=> (Z)-But-2-ene-1,2,3-tricarboxylate + H2O (R04425, EC 4.2.1.99). Catalysed by aconitate hydratase 2 / 2-methylisocitrate dehydratase: acnB.
- D-Glyceraldehyde => D-Glycerate. D-Glyceraldehyde + H2O + Oxidized ferredoxin <=> D-Glycerate + H+ + Reduced ferredoxin (R08571, EC 1.2.7.5). Catalysed by aldehyde:ferredoxin oxidoreductase: ydhV (CKCBHOJB_02535).
- Butanoyl-CoA => Crotonoyl-CoA. Butanoyl-CoA + FAD <=> FADH2 + Crotonoyl-CoA (R01175, EC 1.3.8.1). Catalysed by butyryl-CoA dehydrogenase: mmgC_2.
- (S)-3-Hydroxybutanoyl-CoA <=> Acetoacetyl-CoA. (S)-3-Hydroxybutanoyl-CoA + NADP+ <=> Acetoacetyl-CoA + NADPH + H+ (R01976, EC 1.1.1.157). Catalysed by 3-hydroxybutyryl-CoA dehydrogenase: paaH (CKCBHOJB_01113), hbd (CKCBHOJB_01268).
- 2-Oxoglutarate => Succinyl-CoA. 2-Oxoglutarate + CoA + NAD+ <=> Succinyl-CoA + CO2 + NADH + H+ (R08549, EC 1.2.1.105). Catalysed by 2-oxoglutarate dehydrogenase E1 component: sucA; dihydrolipoyl dehydrogenase: lpdA_1, lpd, lpdA_2; 2-oxoglutarate dehydrogenase E2 component (dihydrolipoamide succinyltransferase): sucB.
- alpha-D-Glucose 6-phosphate <=> beta-D-Fructose 6-phosphate (R02740, EC 5.3.1.9). Catalysed by glucose-6-phosphate isomerase: pgi.
- L-Serine => Ammonia + Pyruvate. L-Serine <=> Pyruvate + Ammonia (R00220, EC 4.3.1.17, 4.3.1.19). Catalysed by L-serine dehydratase: sdaA_1 (CKCBHOJB_00361), sdaA_2 (CKCBHOJB_00438); threonine dehydratase: ilvA (CKCBHOJB_03241).
- Formylmethanofuran => Formate. Formylmethanofuran + H2O <=> Formate + Methanofuran (R08060, EC 1.2.7.12). Catalysed by formylmethanofuran dehydrogenase subunit A: fhcA; formylmethanofuran dehydrogenase subunit B: fhcB; formylmethanofuran dehydrogenase subunit C: fhcC.
- Formate => CO2. Formate + NAD+ <=> H+ + CO2 + NADH (R00519, EC 1.17.1.9). Catalysed by formate dehydrogenase major subunit: fdhF (CKCBHOJB_00491), CKCBHOJB_02547; formate dehydrogenase iron-sulfur subunit: fdhB1 (CKCBHOJB_00492); formate dehydrogenase subunit gamma: fdoI (CKCBHOJB_00494); formate dehydrogenase beta subunit: nuoF_2 (CKCBHOJB_02546).
- 5,10-Methylenetetrahydromethanopterin => 5,10-Methenyltetrahydromethanopterin. 5,10-Methylenetetrahydromethanopterin + NADP+ <=> 5,10-Methenyltetrahydromethanopterin + NADPH (R08059, EC 1.5.1.-). Catalysed by methylene-tetrahydromethanopterin dehydrogenase: mtdB (CKCBHOJB_02582).
- Formaldehyde => Formate. S-Formylglutathione + H2O <=> Formate + Glutathione (R00527, EC 3.1.2.12). Catalysed by S-formylglutathione hydrolase: yeiG (CKCBHOJB_01835).
- Formaldehyde => Formate. S-(Hydroxymethyl)glutathione + NAD+ <=> S-Formylglutathione + NADH + H+ (R06983, EC 1.1.1.284). Catalysed by S-(hydroxymethyl)glutathione dehydrogenase / alcohol dehydrogenase: frmA (CKCBHOJB_01836).
- Formaldehyde => 5,10-Methylenetetrahydromethanopterin. 5,6,7,8-Tetrahydromethanopterin + Formaldehyde <=> 5,10-Methylenetetrahydromethanopterin + H2O (R08058, EC 4.2.1.147). Catalysed by 5,6,7,8-tetrahydromethanopterin hydro-lyase: fae_1 (CKCBHOJB_02564), fae_2 (CKCBHOJB_02579).
- Formamide => Formate + Ammonia. Formamide + H2O <=> Formate + Ammonia (R00524, EC 3.5.1.49). Catalysed by formamidase: fmdA (CKCBHOJB_03319).

The pathway described above: Carbon metabolism - Thauera sp. GDN1
KEGG pathway thag01200
Class: Pathway map

Carbon metabolism is the most basic aspect of life. This map presents an overall view of central carbon metabolism, where the number of carbons is shown for each compound denoted by a circle, excluding a cofactor (CoA, CoM, THF, or THMPT) that is replaced by an asterisk. The map contains carbon utilization pathways of glycolysis (map00010), pentose phosphate pathway (map00030), and citrate cycle (map00020), and six known carbon fixation pathways (map00710 and map00720) as well as some pathways of methane metabolism (map00680). The six carbon fixation pathways are: (1) reductive pentose phosphate cycle (Calvin cycle) in plants and cyanobacteria that perform oxygenic photosynthesis, (2) reductive citrate cycle in photosynthetic green sulfur bacteria and some chemolithoautotrophs, (3) 3-hydroxypropionate bi-cycle in photosynthetic green nonsulfur bacteria, two variants of 4-hydroxybutyrate pathways in Crenarchaeota called (4) hydroxypropionate-hydroxybutyrate cycle and (5) dicarboxylate-hydroxybutyrate cycle, and (6) reductive acetyl-CoA pathway in methanogenic bacteria.

Modules complete in this genome:
- Cysteine biosynthesis, serine => cysteine (M00021)
- Citrate cycle, first carbon oxidation, oxaloacetate => 2-oxoglutarate (M00010)
- Citrate cycle, second carbon oxidation, 2-oxoglutarate => oxaloacetate (M00011)
- Glyoxylate cycle (M00012)
- Glycolysis, core module involving three-carbon compounds (M00002)
- PRPP biosynthesis, ribose-5P => PRPP (M00005)
- Glycolysis (Embden-Meyerhof pathway), glucose => pyruvate (M00001)
- Pentose phosphate pathway, non-oxidative phase, fructose-6P => ribose-5P (M00007)
- Citrate cycle (TCA cycle, Krebs cycle) (M00009)
- Glycine cleavage system (M00621)
- Phosphate acetyltransferase-acetate kinase pathway, acetyl-CoA => acetate (M00579)
- CAM (Crassulacean acid metabolism), dark (M00168)
- Pyruvate oxidation, pyruvate => acetyl-CoA (M00307)
- Reductive pentose phosphate cycle (Calvin cycle) (M00165)
